One subsystem of AGORA2 Acinetobacter baumannii IS 58, a genome-scale metabolic model of Acinetobacter baumannii IS 58, version 2.01: 25 reactions and 34 genes.

1. alcohol dehydrogenase (ethanol), EC 1.1.1.1, 1.1.1.71
   Ethanol + NAD+ <=> Acetaldehyde + H+ + NADH  (cytosol)
   Genes: ACINIS58_RS10630 or ACINIS58_RS10885 or ACINIS58_RS07665 or ACINIS58_RS16040

2. Aldehyde Dehydrogenase (Acetaldehyde, NAD), EC 1.2.1.3, 1.2.1.5
   Acetaldehyde + H2O + NAD+ => Acetate + 2 H+ + NADH  (cytosol)
   Genes: ACINIS58_RS21360 or ACINIS58_RS06960 or ACINIS58_RS17355 or ACINIS58_RS19340 or ACINIS58_RS18020 or ACINIS58_RS10900 or ACINIS58_RS19145

3. Acetyl Coenzyme A Synthetase, EC 6.2.1.1
   Acetate + ATP + CoA => Acetyl-CoA + AMP + Diphosphate  (cytosol)
   Genes: ACINIS58_RS08295

4. pyruvate dehydrogenase (dihydrolipoamide) reversible, EC 2.3.1.12
   S-Acetyldihydrolipoamide + CoA <=> Acetyl-CoA + dihydrolipoamide  (cytosol)
   Genes: ACINIS58_RS08205 or ACINIS58_RS14600

5. pyruvate dehydrogenase (dihydrolipoamide dehydrogenase), EC 1.8.1.4
   dihydrolipoamide + NAD+ => H+ + lipoamide + NADH  (cytosol)
   Genes: ACINIS58_RS18600 or ACINIS58_RS16120 or ACINIS58_RS14595

6. Thiamin diphosphate carboxylase
   Acetaldehyde + Thiamine diphosphate <=> Hydroxy ethyl Thiamin diphosphate  (cytosol)
   Genes: ACINIS58_RS19330

7. aldehyde dehydrogenase D glyceraldehyde NAD
   D-Glyceraldehyde + H2O + NAD+ => D-glycerate + 2 H+ + NADH  (cytosol)
   Genes: ACINIS58_RS19145 or ACINIS58_RS18020 or ACINIS58_RS10900 or ACINIS58_RS17355 or ACINIS58_RS19340 or ACINIS58_RS21360 or ACINIS58_RS06960

8. Enolase, EC 4.2.1.11
   D-Glycerate 2-phosphate <=> H2O + Phosphoenolpyruvate  (cytosol)
   Genes: 903914.3.986_3.peg

9. Pyruvate Kinase, EC 2.7.1.40
   ADP + H+ + Phosphoenolpyruvate => ATP + Pyruvate  (cytosol)

10. L-Lactate Dehydrogenase, EC 1.1.1.27
   L-lactate + NAD+ <=> H+ + NADH + Pyruvate  (cytosol)
   Genes: ACINIS58_RS05575

11. phosphoenolpyruvate synthase, EC 2.7.9.2
   ATP + H2O + Pyruvate => AMP + 2 H+ + Phosphoenolpyruvate + phosphate  (cytosol)
   Genes: ACINIS58_RS11215

12. fructose-1-phosphate kinase, EC 2.7.1.56
   ATP + D-Fructose 1-phosphate => ADP + D-Fructose 1,6-bisphosphate + H+  (cytosol)
   Genes: ACINIS58_RS10045 and unknown gene

13. Fructose-Bisphosphate Aldolase, EC 4.1.2.13
   D-Fructose 1,6-bisphosphate <=> Dihydroxyacetone phosphate + Glyceraldehyde 3-phosphate  (cytosol)
   Genes: 903914.3.2097_5.peg

14. Triose-Phosphate Isomerase, EC 5.3.1.1
   Dihydroxyacetone phosphate <=> Glyceraldehyde 3-phosphate  (cytosol)
   Genes: 903914.3.306_45.peg

15. Glyceraldehyde-3-Phosphate Dehydrogenase, EC 1.2.1.12, 1.2.1.59
   Glyceraldehyde 3-phosphate + NAD+ + phosphate <=> 3-Phospho-D-glyceroyl phosphate + H+ + NADH  (cytosol)
   Genes: 903914.3.2719_11.peg or 903914.3.459_13.peg

16. D-Glyceraldehyde-3-phosphate:NADP+ oxidoreductase(phosphorylating), EC 1.2.1.13, 1.2.1.59
   Glyceraldehyde 3-phosphate + NADP+ + phosphate <=> 3-Phospho-D-glyceroyl phosphate + H+ + NADPH  (cytosol)
   Genes: 903914.3.3012_15.peg or 903914.3.459_13.peg

17. Phosphoglycerate Kinase, EC 2.7.2.3
   3-Phospho-D-glycerate + ATP <=> 3-Phospho-D-glyceroyl phosphate + ADP  (cytosol)
   Genes: 903914.3.2099_30.peg

18. Fructose-Bisphosphatase, EC 3.1.3.11
   D-Fructose 1,6-bisphosphate + H2O => D-Fructose 6-phosphate + phosphate  (cytosol)
   Genes: 903914.3.3072_8.peg

19. beta-D-Glucose 6-phosphate ketol-isomerase, EC 5.3.1.9
   beta-D-glucose 6-phosphate <=> D-Fructose 6-phosphate  (cytosol)
   Genes: ACINIS58_RS05550

20. Glucose-6-Phosphate Isomerase, EC 5.3.1.9
   D-Glucose 6-phosphate <=> D-Fructose 6-phosphate  (cytosol)
   Genes: 903914.3.137_27.peg

21. Phosphoenolpyruvate Carboxykinase (GTP), EC 4.1.1.32
   GTP + Oxaloacetate => CO2 + GDP + Phosphoenolpyruvate  (cytosol)
   Genes: 903914.3.1071_21.peg

22. Phosphofructokinase, EC 2.7.1.11
   ATP + D-Tagatose 6-phosphate => ADP + H+ + D-Tagatose 1,6-biphosphate  (cytosol)
   Genes: unknown gene and ACINIS58_RS10045

23. Phosphoglycerate Mutase, EC 5.4.2.1, 5.4.2.11, 5.4.2.12
   D-Glycerate 2-phosphate <=> 3-Phospho-D-glycerate  (cytosol)
   Genes: 903914.3.2330_34.peg

24. Phosphoglucomutase, EC 5.4.2.2, 5.4.2.5, 5.4.2.8
   D-Glucose 1-phosphate <=> D-Glucose 6-phosphate  (cytosol)
   Genes: ACINIS58_RS16895

25. alpha-D-Glucose 6-phosphate ketol-isomerase, EC 5.3.1.9
   D-Glucose 6-phosphate <=> beta-D-glucose 6-phosphate  (cytosol)
   Genes: ACINIS58_RS05550

Subsystem: Glycolysis/gluconeogenesis